AGORA2 Streptococcus agalactiae FSL C1 487: genome-scale metabolic model of Streptococcus agalactiae FSL C1 487 (version 2.01)
AGORA2 reconstructs the metabolism of human-associated microbes: drafts from KBase/ModelSEED refined with the DEMETER pipeline (Heinken et al. 2023, PMID 36658342).

The model has 2201 reactions, 1980 metabolites and 903 genes. Metabolites by compartment: cytosol 1513, extracellular space 467.

Subsystems (reactions, genes):
- Exchange/demand reaction: 481, 122
- Transport, extracellular: 474, 136
- Drug metabolism: 174, 3
- Glycerophospholipid metabolism: 134, 44
- Fatty acid synthesis: 120, 9
- Nucleotide interconversion: 70, 49
- Cell wall biosynthesis: 60, 33
- Glycolysis/gluconeogenesis: 32, 48
- Folate metabolism: 29, 28
- Xenobiotics metabolism: 27, 22
- Methionine and cysteine metabolism: 24, 32
- Pyruvate metabolism: 22, 35
- Pyrimidine synthesis: 22, 20
- Arginine and proline metabolism: 19, 23
- Pentose and glucuronate interconversions: 19, 24
- Aminosugar metabolism: 19, 27
- Starch and sucrose metabolism: 19, 13
- Ubiquinone and other terpenoid-quinone biosynthesis: 18, 1
- Pentose phosphate pathway: 18, 30
- Peptide metabolism: 18, 2
- Glycine, serine, alanine, and threonine metabolism: 17, 19
- Fructose and mannose metabolism: 16, 27
- Flavonoid, isoflavonoid, and polyphenol metabolism: 16, 12
- Purine catabolism: 14, 16
- Reactions with no subsystem: 14, 18
- NAD metabolism: 14, 17
- Vitamin B2 metabolism: 13, 15
- Pyrimidine catabolism: 12, 12
- Histidine metabolism: 12, 5
- Phenylalanine metabolism: 12, 16
- Valine, leucine, and isoleucine metabolism: 11, 5
- Purine synthesis: 11, 11
- CoA synthesis: 10, 11
- Galactose metabolism: 10, 14
- Vitamin B12 metabolism: 10, 0
- Thiamine metabolism: 10, 17
- Propanoate metabolism: 9, 17
- Terpenoid backbone biosynthesis: 9, 7
- Miscellaneous: 9, 15
- Vitamin B6 metabolism: 8, 8
- Alanine and aspartate metabolism: 8, 8
- Heme synthesis: 7, 1
- Squalene and cholesterol synthesis: 7, 14
- Tryptophan metabolism: 6, 4
- Glutamate metabolism: 6, 6
- Inositol phosphate metabolism: 6, 8
- Beta-alanine metabolism: 5, 10
- Lysine metabolism: 5, 4
- Butanoate metabolism: 5, 10
- Sulfur metabolism: 5, 10
- Fatty acid oxidation: 5, 9
- Glutathione metabolism: 5, 6
- Glyoxylate and dicarboxylate metabolism: 5, 8
- Urea cycle: 5, 4
- Nucleotide salvage pathway: 4, 8
- Nucleotide sugar metabolism: 4, 9
- Tetrahydrobiopterin metabolism: 4, 4
- Cholesterol metabolism: 4, 3
- O-glycan degradation: 4, 1
- Vitamin A metabolism: 4, 7
- Tyrosine metabolism: 3, 7
- Ascorbate and aldarate metabolism: 3, 5
- Bile acid metabolism: 3, 7
- Geraniol degradation: 3, 5
- Fatty acid biosynthesis: 3, 1
- Benzoate degradation: 2, 3
- Zeatin biosynthesis: 2, 2
- Toluene degradation: 2, 2
- Aminobenzoate degradation: 2, 2
- N-glycan degradation: 2, 1
- Biotin metabolism: 2, 5
- Atrazine degradation: 2, 4
- C5-branched dibasic acid metabolism: 2, 4
- tRNA Charging: 2, 1
- Lipopolysaccharide biosynthesis: 2, 4
- Histone phosphorylation: 2, 4
- Limonene and pinene degradation: 2, 2
- Unassigned: 2, 7
- Selenoamino acid metabolism: 2, 4
- ROS detoxification: 2, 2
- Taurine and hypotaurine metabolism: 2, 4
- Others: 2, 5
- Carbon fixation pathways in prokaryotes: 1, 1
- Plant polysaccharide degradation: 1, 1
- Steroid metabolism: 1, 1
- Sphingolipid metabolism: 1, 2
- Biosynthesis of siderophore group nonribosomal peptides: 1, 3
- Primary amine metabolism: 1, 8
- Citric acid cycle: 1, 2
- Cyanoamino acid metabolism: 1, 2
- Oxidative phosphorylation: 1, 2
- Lipoate metabolism: 1, 2
- CoA catabolism: 1, 1
- Bile acid synthesis: 1, 4